One subsystem of output_pathwaytools_ec042 (PaulineGHG/aucomana), a genome-scale metabolic model of an organism or community that the file does not name: 3 reactions and 3 genes.

- L-ornithine + carbamoyl phosphate ⇌ H+ + L-citrulline + phosphate in the cytosol. ornithine carbamoyltransferase subunit I, encoded by (EC042_4729) or (EC042_3081).
- (S)-1-pyrroline-5-carboxylate + NAD(P)H + 2 H+ → L-proline + NAD(P)+ in the cytosol. pyrroline-5-carboxylate reductase, encoded by EC042_0419.
- H+ + H2O + (S)-1-pyrroline-5-carboxylate ⇌ L-glutamate-5-semialdehyde in the cytosol. L-glutamate 5-semialdehyde dehydratase (spontaneous), no gene assigned.

Genes: EC042_4729, EC042_3081, EC042_0419

Subsystem: PWY-8187